One subsystem of KBase model GCF_001187595.1, a genome-scale metabolic model of Anoxybacillus gonensis: 3 reactions and 9 genes.
The model file names no subsystems; reactions are grouped by the subsystem or pathway that their identifiers have in BiGG, VMH, KEGG or MetaCyc, so a group may be only a fragment of its pathway.

reaction | equation | compartment | EC | gene rule | PMID
rxn02527 | NADH + H+ + Butanal ⇌ NAD + n-Butanol | cytosol | 1.1.1.- | AFK25_RS12470 | -
Acetoacetate:CoA ligase (AMP-forming) | ATP + CoA + Acetoacetate → PPi + AMP + H+ + Acetoacetyl-CoA | cytosol | 6.2.1.16 | AFK25_RS08090 or (AFK25_RS06790 and AFK25_RS02950 and AFK25_RS08080 and AFK25_RS01010 and AFK25_RS11310 and AFK25_RS11765) | -
ATP:butanoate 1-phosphotransferase | ATP + Butyrate ⇌ ADP + Butanoylphosphate | cytosol | 2.7.2.7 | AFK25_RS09745 | -

Subsystem: Butanoate metabolism